Cell Envelope Biosynthesis in Escherichia coli str. K-12 substr. MG1655
Subsystem of m9-EX_glc__D_e:10.0-EX_glu__L_e:8.33Context_Model (extrevaro/e-merlin), a genome-scale metabolic model of Escherichia coli str. K-12 substr. MG1655. It holds 102 reactions and 39 genes.
The model file names no subsystems; reactions are grouped by the subsystem or pathway that their identifiers have in BiGG, VMH, KEGG or MetaCyc, so a group may be only a fragment of its pathway.

- 3-oxo-cis-vacc-11-enoyl-[acyl-carrier protein] + H+ + Nicotinamide adenine dinucleotide phosphate - reduced => (R)-3-hydroxy-cis-vacc-11-enoyl-[acyl-carrier protein] + Nicotinamide adenine dinucleotide phosphate in the cytosol. 3-oxoacyl-[acyl-carrier-protein] reductase (n-C18:1) (EC 1.1.1.100), encoded by fabG.
- Acetoacetyl-ACP + H+ + Nicotinamide adenine dinucleotide phosphate - reduced <=> (3R)-3-Hydroxyacyl-[acyl-carrier protein] + Nicotinamide adenine dinucleotide phosphate in the cytosol. 3-oxoacyl-[acyl-carrier-protein] reductase (n-C4:0) (EC 1.1.1.100), encoded by fabG.
- Cis-dec-3-enoyl-[acyl-carrier protein] (n-C10:1) + H+ + Malonyl-[acyl-carrier protein] => 3-oxo-cis-dodec-5-enoyl-[acyl-carrier protein] + Acyl carrier protein + CO2 in the cytosol. 3-oxoacyl-[acyl-carrier-protein] synthase (n-C12:1) (EC 2.3.1.41), encoded by fabB.
- 3-oxo-cis-dodec-5-enoyl-[acyl-carrier protein] + H+ + Nicotinamide adenine dinucleotide phosphate - reduced => (R)-3-hydroxy-cis-dodec-5-enoyl-[acyl-carrier protein] + Nicotinamide adenine dinucleotide phosphate in the cytosol. 3-oxoacyl-[acyl-carrier-protein] reductase (n-C12:1) (EC 1.1.1.100), encoded by fabG.
- Acyl carrier protein + ATP C10H12N5O13P3 + Hexadecanoate (n-C16:0) => AMP C10H12N5O7P + Palmitoyl-ACP (n-C16:0ACP) + Diphosphate in the cytosol. Acyl-[acyl-carrier-protein] synthetase  (n-C16:0) (EC 6.2.1.20), encoded by acpP and aas.
- H+ + Malonyl-[acyl-carrier protein] + Palmitoyl-ACP (n-C16:0ACP) => 3-Oxooctadecanoyl-[acyl-carrier protein] + Acyl carrier protein + CO2 in the cytosol. 3-oxoacyl-[acyl-carrier-protein] synthase (n-C18:0) (EC 2.3.1.41), encoded by fabF or fabB.
- 3-Oxooctadecanoyl-[acyl-carrier protein] + H+ + Nicotinamide adenine dinucleotide phosphate - reduced <=> (R)-3-Hydroxyoctadecanoyl-[acyl-carrier protein] + Nicotinamide adenine dinucleotide phosphate in the cytosol. 3-oxoacyl-[acyl-carrier-protein] reductase (n-C18:0) (EC 1.1.1.100), encoded by fabG.
- Acyl carrier protein + ATP C10H12N5O13P3 + Hexadecenoate (n-C16:1) => AMP C10H12N5O7P + Cis-hexadec-9-enoyl-[acyl-carrier protein] (n-C16:1) + Diphosphate in the cytosol. Acyl-[acyl-carrier-protein] synthetase  (n-C16:1), encoded by acpP and aas.
- H2O + Cis-hexadec-9-enoyl-[acyl-carrier protein] (n-C16:1) => Acyl carrier protein + H+ + Hexadecenoate (n-C16:1) in the cytosol. Fatty-acyl-ACP hydrolase (EC 3.1.2.14), encoded by acpH.
- Acyl carrier protein + ATP C10H12N5O13P3 + Dodecanoate (n-C12:0) => AMP C10H12N5O7P + Dodecanoyl-ACP (n-C12:0ACP) + Diphosphate in the cytosol. Acyl-[acyl-carrier-protein] synthetase  (n-C12:0) (EC 6.2.1.), encoded by acpP and aas.
- Dodecanoyl-ACP (n-C12:0ACP) + H+ + Malonyl-[acyl-carrier protein] => 3-Oxotetradecanoyl-[acyl-carrier protein] + Acyl carrier protein + CO2 in the cytosol. 3-oxoacyl-[acyl-carrier-protein] synthase (n-C14:0) (EC 2.3.1.86), encoded by fabF or fabB.
- 3-Oxotetradecanoyl-[acyl-carrier protein] + H+ + Nicotinamide adenine dinucleotide phosphate - reduced <=> (R)-3-Hydroxytetradecanoyl-[acyl-carrier protein] + Nicotinamide adenine dinucleotide phosphate in the cytosol. 3-oxoacyl-[acyl-carrier-protein] reductase (n-C14:0) (EC 1.1.1.100, 2.3.1.-, 2.3.1.85), encoded by fabG.
- Dodecanoyl-ACP (n-C12:0ACP) + H2O => Acyl carrier protein + Dodecanoate (n-C12:0) + H+ in the cytosol. Fatty-acyl-ACP hydrolase (EC 3.1.2.21), encoded by acpH.
- H2O + Palmitoyl-ACP (n-C16:0ACP) => Acyl carrier protein + H+ + Hexadecanoate (n-C16:0) in the cytosol. Fatty-acyl-ACP hydrolase (EC 3.1.2.14), encoded by acpH.
- 2 D-Alanine + ATP C10H12N5O13P3 <=> ADP C10H12N5O10P2 + D-Alanyl-D-alanine + H+ + Phosphate in the cytosol. D-alanine-D-alanine ligase (reversible) (EC 6.3.2.4), encoded by ddlB or ddlA.
- D-Alanyl-D-alanine + ATP C10H12N5O13P3 + UDP-N-acetylmuramoyl-L-alanyl-D-gamma-glutamyl-meso-2,6-diaminopimelate => ADP C10H12N5O10P2 + H+ + Phosphate + UDP-N-acetylmuramoyl-L-alanyl-D-glutamyl-meso-2,6-diaminopimeloyl-D-alanyl-D-alanine in the cytosol. UDP-N-acetylmuramoyl-L-alanyl-D-glutamyl-meso-2,6-diaminopimeloyl-D-alanyl-D-alanine synthetase (EC 6.3.2.10), encoded by murF.
- Undecaprenyl phosphate + UDP-N-acetylmuramoyl-L-alanyl-D-glutamyl-meso-2,6-diaminopimeloyl-D-alanyl-D-alanine => Undecaprenyl-diphospho-N-acetylmuramoyl-L-alanyl-D-glutamyl-meso-2,6-diaminopimeloyl-D-alanyl-D-alanine + UMP C9H11N2O9P in the cytosol. Phospho-N-acetylmuramoyl-pentapeptide-transferase (meso-2,6-diaminopimelate) (EC 2.7.8.13), encoded by mraY.
- UDP-N-acetyl-D-glucosamine + Undecaprenyl-diphospho-N-acetylmuramoyl-L-alanyl-D-glutamyl-meso-2,6-diaminopimeloyl-D-alanyl-D-alanine => H+ + Undecaprenyl-diphospho-N-acetylmuramoyl-(N-acetylglucosamine)-L-ala-D-glu-meso-2,6-diaminopimeloyl-D-ala-D-ala + UDP C9H11N2O12P2 in the cytosol. UDP-N-acetylglucosamine-N-acetylmuramyl-(pentapeptide)pyrophosphoryl-undecaprenol N-acetylglucosamine transferase (EC 2.4.1.227), encoded by murG.
- H+ + Nicotinamide adenine dinucleotide - reduced + Trans-Dec-2-enoyl-[acyl-carrier protein] => Decanoyl-ACP (n-C10:0ACP) + Nicotinamide adenine dinucleotide in the cytosol. Enoyl-[acyl-carrier-protein] reductase (NADH) (n-C10:0) (EC 2.3.1.-), encoded by fabI.
- Decanoyl-ACP (n-C10:0ACP) + H+ + Malonyl-[acyl-carrier protein] => 3-Oxododecanoyl-[acyl-carrier protein] + Acyl carrier protein + CO2 in the cytosol. 3-oxoacyl-[acyl-carrier-protein] synthase (n-C12:0) (EC 2.3.1.86), encoded by fabF or fabB.
- 3-Oxododecanoyl-[acyl-carrier protein] + H+ + Nicotinamide adenine dinucleotide phosphate - reduced <=> (R)-3-Hydroxydodecanoyl-[acyl-carrier protein] + Nicotinamide adenine dinucleotide phosphate in the cytosol. 3-oxoacyl-[acyl-carrier-protein] reductase (n-C12:0) (EC 1.1.1.100, 2.3.1.-, 2.3.1.85), encoded by fabG.
- Decanoyl-ACP (n-C10:0ACP) + H2O => Acyl carrier protein + Decanoate (n-C10:0) + H+ in the cytosol. Fatty-acyl-ACP hydrolase (EC 3.1.2.21), encoded by acpH.
- H+ + Nicotinamide adenine dinucleotide phosphate - reduced + Trans-Dec-2-enoyl-[acyl-carrier protein] => Decanoyl-ACP (n-C10:0ACP) + Nicotinamide adenine dinucleotide phosphate in the cytosol. Enoyl-[acyl-carrier-protein] reductase (NADPH) (n-C10:0) (EC 2.3.1.86), encoded by fabI.
- H+ + Nicotinamide adenine dinucleotide - reduced + Trans-Dodec-2-enoyl-[acyl-carrier protein] => Dodecanoyl-ACP (n-C12:0ACP) + Nicotinamide adenine dinucleotide in the cytosol. Enoyl-[acyl-carrier-protein] reductase (NADH) (n-C12:0) (EC 2.3.1.-), encoded by fabI.
- H+ + Nicotinamide adenine dinucleotide phosphate - reduced + Trans-Dodec-2-enoyl-[acyl-carrier protein] => Dodecanoyl-ACP (n-C12:0ACP) + Nicotinamide adenine dinucleotide phosphate in the cytosol. Enoyl-[acyl-carrier-protein] reductase (NADPH) (n-C12:0) (EC 2.3.1.86), encoded by fabI.
- H+ + Nicotinamide adenine dinucleotide - reduced + Trans-3-cis-5-dodecenoyl-[acyl-carrier protein] => Cis-dodec-5-enoyl-[acyl-carrier protein] (n-C12:1) + Nicotinamide adenine dinucleotide in the cytosol. Enoyl-[acyl-carrier-protein] reductase (NADH) (n-C12:1) (EC 1.3.1.9), encoded by fabI.
- Cis-dodec-5-enoyl-[acyl-carrier protein] (n-C12:1) + H+ + Malonyl-[acyl-carrier protein] => 3-oxo-cis-myristol-7-eoyl-[acyl-carrier protein] + Acyl carrier protein + CO2 in the cytosol. 3-oxoacyl-[acyl-carrier-protein] synthase (n-C14:1) (EC 2.3.1.41), encoded by fabB.
- 3-oxo-cis-myristol-7-eoyl-[acyl-carrier protein] + H+ + Nicotinamide adenine dinucleotide phosphate - reduced => (R)-3-hydroxy-cis-myristol-7-eoyl-[acyl-carrier protein] + Nicotinamide adenine dinucleotide phosphate in the cytosol. 3-oxoacyl-[acyl-carrier-protein] reductase (n-C14:1) (EC 1.1.1.100), encoded by fabG.
- H+ + Nicotinamide adenine dinucleotide phosphate - reduced + Trans-3-cis-5-dodecenoyl-[acyl-carrier protein] => Cis-dodec-5-enoyl-[acyl-carrier protein] (n-C12:1) + Nicotinamide adenine dinucleotide phosphate in the cytosol. Enoyl-[acyl-carrier-protein] reductase (NADPH) (n-C12:1) (EC 1.3.1.10), encoded by fabI.
- H+ + Nicotinamide adenine dinucleotide - reduced + Trans-Tetradec-2-enoyl-[acyl-carrier protein] => Myristoyl-ACP (n-C14:0ACP) + Nicotinamide adenine dinucleotide in the cytosol. Enoyl-[acyl-carrier-protein] reductase (NADH) (n-C14:0) (EC 2.3.1.-), encoded by fabI.
- H+ + Malonyl-[acyl-carrier protein] + Myristoyl-ACP (n-C14:0ACP) => 3-Oxohexadecanoyl-[acyl-carrier protein] + Acyl carrier protein + CO2 in the cytosol. 3-oxoacyl-[acyl-carrier-protein] synthase (n-C16:0) (EC 2.3.1.86), encoded by fabF or fabB.
- 3-Oxohexadecanoyl-[acyl-carrier protein] + H+ + Nicotinamide adenine dinucleotide phosphate - reduced <=> R-3-hydroxypalmitoyl-[acyl-carrier protein] + Nicotinamide adenine dinucleotide phosphate in the cytosol. 3-oxoacyl-[acyl-carrier-protein] reductase (n-C16:0) (EC 1.1.1.100, 2.3.1.-, 2.3.1.85), encoded by fabG.
- H2O + Myristoyl-ACP (n-C14:0ACP) => Acyl carrier protein + H+ + Tetradecanoate (n-C14:0) in the cytosol. Fatty-acyl-ACP hydrolase (EC 3.1.2.14), encoded by acpH.
- H+ + Nicotinamide adenine dinucleotide phosphate - reduced + Trans-Tetradec-2-enoyl-[acyl-carrier protein] => Myristoyl-ACP (n-C14:0ACP) + Nicotinamide adenine dinucleotide phosphate in the cytosol. Enoyl-[acyl-carrier-protein] reductase (NADPH) (n-C14:0) (EC 2.3.1.86), encoded by fabI.
- H+ + Nicotinamide adenine dinucleotide - reduced + Trans-3-cis-7-myristoleoyl-[acyl-carrier protein] => Nicotinamide adenine dinucleotide + Cis-tetradec-7-enoyl-[acyl-carrier protein] (n-C14:1) in the cytosol. Enoyl-[acyl-carrier-protein] reductase (NADH) (n-C14:1) (EC 1.3.1.9), encoded by fabI.
- H+ + Malonyl-[acyl-carrier protein] + Cis-tetradec-7-enoyl-[acyl-carrier protein] (n-C14:1) => 3-oxo-cis-palm-9-eoyl-[acyl-carrier protein] + Acyl carrier protein + CO2 in the cytosol. 3-oxoacyl-[acyl-carrier-protein] synthase (n-C16:1) (EC 2.3.1.41), encoded by fabB.
- 3-oxo-cis-palm-9-eoyl-[acyl-carrier protein] + H+ + Nicotinamide adenine dinucleotide phosphate - reduced => (R)-3-hydroxy-cis-palm-9-eoyl-[acyl-carrier protein] + Nicotinamide adenine dinucleotide phosphate in the cytosol. 3-oxoacyl-[acyl-carrier-protein] reductase (n-C16:1) (EC 1.1.1.100), encoded by fabG.
- H2O + Cis-tetradec-7-enoyl-[acyl-carrier protein] (n-C14:1) => Acyl carrier protein + H+ + Tetradecenoate (n-C14:1) in the cytosol. Fatty-acyl-ACP hydrolase (EC 3.1.2.14), encoded by acpH.
- H+ + Nicotinamide adenine dinucleotide phosphate - reduced + Trans-3-cis-7-myristoleoyl-[acyl-carrier protein] => Nicotinamide adenine dinucleotide phosphate + Cis-tetradec-7-enoyl-[acyl-carrier protein] (n-C14:1) in the cytosol. Enoyl-[acyl-carrier-protein] reductase (NADPH) (n-C14:1) (EC 1.3.1.10), encoded by fabI.
- H+ + Nicotinamide adenine dinucleotide - reduced + Trans-Hexadec-2-enoyl-[acyl-carrier protein] => Nicotinamide adenine dinucleotide + Palmitoyl-ACP (n-C16:0ACP) in the cytosol. Enoyl-[acyl-carrier-protein] reductase (NADH) (n-C16:0) (EC 1.3.1.9), encoded by fabI.
- H+ + Nicotinamide adenine dinucleotide phosphate - reduced + Trans-Hexadec-2-enoyl-[acyl-carrier protein] => Nicotinamide adenine dinucleotide phosphate + Palmitoyl-ACP (n-C16:0ACP) in the cytosol. Enoyl-[acyl-carrier-protein] reductase (NADPH) (n-C16:0) (EC 1.3.1.10), encoded by fabI.
- H+ + Nicotinamide adenine dinucleotide - reduced + Trans-3-cis-9-palmitoleoyl-[acyl-carrier protein] => Cis-hexadec-9-enoyl-[acyl-carrier protein] (n-C16:1) + Nicotinamide adenine dinucleotide in the cytosol. Enoyl-[acyl-carrier-protein] reductase (NADH) (n-C16:1) (EC 1.3.1.9), encoded by fabI.
- H+ + Nicotinamide adenine dinucleotide phosphate - reduced + Trans-3-cis-9-palmitoleoyl-[acyl-carrier protein] => Cis-hexadec-9-enoyl-[acyl-carrier protein] (n-C16:1) + Nicotinamide adenine dinucleotide phosphate in the cytosol. Enoyl-[acyl-carrier-protein] reductase (NADPH) (n-C16:1) (EC 1.3.1.10), encoded by fabI.
- H+ + Nicotinamide adenine dinucleotide - reduced + Trans-octadec-2-enoyl-[acyl-carrier protein] => Nicotinamide adenine dinucleotide + Octadecanoyl-ACP (n-C18:0ACP) in the cytosol. Enoyl-[acyl-carrier-protein] reductase (NADH) (n-C18:0) (EC 1.3.1.9), encoded by fabI.
- H+ + Nicotinamide adenine dinucleotide phosphate - reduced + Trans-octadec-2-enoyl-[acyl-carrier protein] => Nicotinamide adenine dinucleotide phosphate + Octadecanoyl-ACP (n-C18:0ACP) in the cytosol. Enoyl-[acyl-carrier-protein] reductase (NADPH) (n-C18:0) (EC 1.3.1.10), encoded by fabI.
- H+ + Nicotinamide adenine dinucleotide - reduced + Trans-3-cis-11-vacceoyl-[acyl-carrier protein] => Nicotinamide adenine dinucleotide + Cis-octadec-11-enoyl-[acyl-carrier protein] (n-C18:1) in the cytosol. Enoyl-[acyl-carrier-protein] reductase (NADH) (n-C18:1) (EC 1.3.1.9), encoded by fabI.
- H+ + Nicotinamide adenine dinucleotide phosphate - reduced + Trans-3-cis-11-vacceoyl-[acyl-carrier protein] => Nicotinamide adenine dinucleotide phosphate + Cis-octadec-11-enoyl-[acyl-carrier protein] (n-C18:1) in the cytosol. Enoyl-[acyl-carrier-protein] reductase (NADPH) (n-C18:1) (EC 1.3.1.10), encoded by fabI.
- But-2-enoyl-[acyl-carrier protein] + H+ + Nicotinamide adenine dinucleotide - reduced => Butyryl-ACP (n-C4:0ACP) + Nicotinamide adenine dinucleotide in the cytosol. Enoyl-[acyl-carrier-protein] reductase (NADH) (n-C4:0) (EC 2.3.1.-), encoded by fabI.
- Butyryl-ACP (n-C4:0ACP) + H+ + Malonyl-[acyl-carrier protein] => 3-Oxohexanoyl-[acyl-carrier protein] + Acyl carrier protein + CO2 in the cytosol. 3-oxoacyl-[acyl-carrier-protein] synthase (n-C6:0) (EC 2.3.1.86), encoded by fabF or fabB.
- 3-Oxohexanoyl-[acyl-carrier protein] + H+ + Nicotinamide adenine dinucleotide phosphate - reduced <=> (R)-3-Hydroxyhexanoyl-[acyl-carrier protein] + Nicotinamide adenine dinucleotide phosphate in the cytosol. 3-oxoacyl-[acyl-carrier-protein] reductase (n-C6:0) (EC 1.1.1.100, 2.3.1.-, 2.3.1.85), encoded by fabG.
- But-2-enoyl-[acyl-carrier protein] + H+ + Nicotinamide adenine dinucleotide phosphate - reduced => Butyryl-ACP (n-C4:0ACP) + Nicotinamide adenine dinucleotide phosphate in the cytosol. Enoyl-[acyl-carrier-protein] reductase (NADPH) (n-C4:0) (EC 2.3.1.86), encoded by fabI.
- H+ + Nicotinamide adenine dinucleotide - reduced + Trans-Hex-2-enoyl-[acyl-carrier protein] => Hexanoyl-ACP (n-C6:0ACP) + Nicotinamide adenine dinucleotide in the cytosol. Enoyl-[acyl-carrier-protein] reductase (NADH) (n-C6:0) (EC 2.3.1.-), encoded by fabI.
- H+ + Hexanoyl-ACP (n-C6:0ACP) + Malonyl-[acyl-carrier protein] => 3-Oxooctanoyl-[acyl-carrier protein] + Acyl carrier protein + CO2 in the cytosol. 3-oxoacyl-[acyl-carrier-protein] synthase (n-C8:0) (EC 2.3.1.86), encoded by fabF or fabB.
- 3-Oxooctanoyl-[acyl-carrier protein] + H+ + Nicotinamide adenine dinucleotide phosphate - reduced <=> (R)-3-Hydroxyoctanoyl-[acyl-carrier protein] + Nicotinamide adenine dinucleotide phosphate in the cytosol. 3-oxoacyl-[acyl-carrier-protein] reductase (n-C8:0) (EC 1.1.1.100, 2.3.1.-, 2.3.1.85), encoded by fabG.
- H+ + Nicotinamide adenine dinucleotide phosphate - reduced + Trans-Hex-2-enoyl-[acyl-carrier protein] => Hexanoyl-ACP (n-C6:0ACP) + Nicotinamide adenine dinucleotide phosphate in the cytosol. Enoyl-[acyl-carrier-protein] reductase (NADPH) (n-C6:0) (EC 2.3.1.86), encoded by fabI.
- H+ + Nicotinamide adenine dinucleotide - reduced + Trans-Oct-2-enoyl-[acyl-carrier protein] => Nicotinamide adenine dinucleotide + Octanoyl-ACP (n-C8:0ACP) in the cytosol. Enoyl-[acyl-carrier-protein] reductase (NADH) (n-C8:0) (EC 2.3.1.-), encoded by fabI.
- H+ + Malonyl-[acyl-carrier protein] + Octanoyl-ACP (n-C8:0ACP) => 3-Oxodecanoyl-[acyl-carrier protein] + Acyl carrier protein + CO2 in the cytosol. 3-oxoacyl-[acyl-carrier-protein] synthase (n-C10:0) (EC 2.3.1.86), encoded by fabF or fabB.
- 3-Oxodecanoyl-[acyl-carrier protein] + H+ + Nicotinamide adenine dinucleotide phosphate - reduced <=> (R)-3-Hydroxydecanoyl-[acyl-carrier protein] + Nicotinamide adenine dinucleotide phosphate in the cytosol. 3-oxoacyl-[acyl-carrier-protein] reductase (n-C10:0) (EC 1.1.1.100, 2.3.1.-, 2.3.1.85), encoded by fabG.
- H2O + Octanoyl-ACP (n-C8:0ACP) => Acyl carrier protein + H+ + Octanoate (n-C8:0) in the cytosol. Fatty-acyl-ACP hydrolase (EC 3.1.2.21), encoded by acpH.
- H+ + Nicotinamide adenine dinucleotide phosphate - reduced + Trans-Oct-2-enoyl-[acyl-carrier protein] => Nicotinamide adenine dinucleotide phosphate + Octanoyl-ACP (n-C8:0ACP) in the cytosol. Enoyl-[acyl-carrier-protein] reductase (NADPH) (n-C8:0) (EC 2.3.1.86), encoded by fabI.
- Acetyl-CoA + D-Glucosamine 1-phosphate => N-Acetyl-D-glucosamine 1-phosphate + Coenzyme A + H+ in the cytosol. Glucosamine-1-phosphate N-acetyltransferase (EC 2.3.1.157, 2.3.1.4), encoded by glmU.
- N-Acetyl-D-glucosamine 1-phosphate + H+ + UTP C9H11N2O15P3 => Diphosphate + UDP-N-acetyl-D-glucosamine in the cytosol. UDP-N-acetylglucosamine diphosphorylase (EC 2.7.7.23), encoded by glmU.
- UDP-N-acetyl-D-glucosamine + Undecaprenyl phosphate => UMP C9H11N2O9P + Undecaprenyl diphospho N-acetyl-glucosamine in the cytosol. UDP-N-acetylglucosamine:undecaprenylphosphate N-acetylglucosamine -1-phosphate transferase, encoded by wecA.
- UDP-N-acetyl-D-mannosaminouronate + Undecaprenyl diphospho N-acetyl-glucosamine => H+ + UDP C9H11N2O12P2 + Undecaprenyl-diphospho-N-acetylglucosamine-N-acetylmannosaminuronate in the cytosol. UDP-N-acetyl-D-mannosaminuronic acid transferase (EC 2.4.1.180), encoded by rffM.
- DTDP-4-acetamido-4,6-dideoxy-D-galactose + Undecaprenyl-diphospho-N-acetylglucosamine-N-acetylmannosaminuronate => DTDP C10H13N2O11P2 + H+ + Undecaprenyl-diphospho N-acetylglucosamine-N-acetylmannosaminuronate-N-acetamido-4,6-dideoxy-D-galactose in the cytosol. DTDP-N-4-acetamido-4,6-dideoxy-D-galactose transferase (EC 2.4.1.325), encoded by wecF.
- UDP-N-acetyl-D-glucosamine <=> UDP-N-acetyl-D-mannosamine in the cytosol. UDP-N-acetylglucosamine 2-epimerase (EC 5.1.3.14), encoded by wecB.
- H2O + 2 Nicotinamide adenine dinucleotide + UDP-N-acetyl-D-mannosamine => 3 H+ + 2 Nicotinamide adenine dinucleotide - reduced + UDP-N-acetyl-D-mannosaminouronate in the cytosol. UDP-N-acetyl-D-mannosamine oxidoreductase (EC 1.1.1.336), encoded by wecC.
- Phosphoenolpyruvate + UDP-N-acetyl-D-glucosamine => Phosphate + UDP-N-acetyl-3-O-(1-carboxyvinyl)-D-glucosamine in the cytosol. UDP-N-acetylglucosamine 1-carboxyvinyltransferase (EC 2.5.1.7), encoded by murA.
- H+ + Nicotinamide adenine dinucleotide phosphate - reduced + UDP-N-acetyl-3-O-(1-carboxyvinyl)-D-glucosamine => Nicotinamide adenine dinucleotide phosphate + UDP-N-acetylmuramate in the cytosol. UDP-N-acetylenolpyruvoylglucosamine reductase (EC 1.3.1.98), encoded by murB.
- L-Alanine + ATP C10H12N5O13P3 + UDP-N-acetylmuramate => ADP C10H12N5O10P2 + H+ + Phosphate + UDP-N-acetylmuramoyl-L-alanine in the cytosol. UDP-N-acetylmuramoyl-L-alanine synthetase (EC 6.3.2.8), encoded by murC.
- ATP C10H12N5O13P3 + D-Glutamate + UDP-N-acetylmuramoyl-L-alanine => ADP C10H12N5O10P2 + H+ + Phosphate + UDP-N-acetylmuramoyl-L-alanyl-D-glutamate in the cytosol. UDP-N-acetylmuramoyl-L-alanyl-D-glutamate synthetase (EC 6.3.2.9), encoded by murD.
- Meso-2,6-Diaminoheptanedioate + ATP C10H12N5O13P3 + UDP-N-acetylmuramoyl-L-alanyl-D-glutamate => ADP C10H12N5O10P2 + H+ + Phosphate + UDP-N-acetylmuramoyl-L-alanyl-D-gamma-glutamyl-meso-2,6-diaminopimelate in the cytosol. UDP-N-acetylmuramoyl-L-alanyl-D-glutamyl-meso-2,6-diaminopimelate synthetase (EC 6.3.2.13), encoded by murE.
- ATP C10H12N5O13P3 [cytosol] + Coenzyme A [cytosol] + Decanoate (n-C10:0) [periplasm] + H+ [periplasm] => AMP C10H12N5O7P [cytosol] + Decanoyl-CoA (n-C10:0CoA) [cytosol] + H+ [cytosol] + Diphosphate [cytosol]. Fatty-acid-CoA ligase (decanoate transport via vectoral Co-A coupling), encoded by fadK or fadD.
- Decanoyl-CoA (n-C10:0CoA) + H2O => Coenzyme A + Decanoate (n-C10:0) + H+ in the cytosol. Fatty-acid-CoA thioesterase (decanoate) (EC 3.1.2.2), encoded by tesB.
- ATP C10H12N5O13P3 [cytosol] + Coenzyme A [cytosol] + Dodecanoate (n-C12:0) [periplasm] + H+ [periplasm] => AMP C10H12N5O7P [cytosol] + Dodecanoyl-CoA (n-C12:0CoA) [cytosol] + H+ [cytosol] + Diphosphate [cytosol]. Fatty-acid-CoA ligase (dodecanoate transport via vectoral Co-A coupling), encoded by fadK or fadD.
- Dodecanoyl-CoA (n-C12:0CoA) + H2O => Coenzyme A + Dodecanoate (n-C12:0) + H+ in the cytosol. Fatty-acid-CoA thioesterase (dodecanoate) (EC 3.1.2.2), encoded by tesB.
- ATP C10H12N5O13P3 [cytosol] + Coenzyme A [cytosol] + H+ [periplasm] + Tetradecanoate (n-C14:0) [periplasm] => AMP C10H12N5O7P [cytosol] + H+ [cytosol] + Diphosphate [cytosol] + Tetradecanoyl-CoA (n-C14:0CoA) [cytosol]. Fatty-acid-CoA ligase (tetradecanoate transport via vectoral Co-A coupling), encoded by fadK or fadD.
- H2O + Tetradecanoyl-CoA (n-C14:0CoA) => Coenzyme A + H+ + Tetradecanoate (n-C14:0) in the cytosol. Fatty-acid-CoA thioesterase (tetradecanoate) (EC 3.1.2.2), encoded by tesB.
- DTTP C10H13N2O14P3 + D-Glucose 1-phosphate + H+ => DTDPglucose + Diphosphate in the cytosol. Glucose-1-phosphate thymidylyltransferase (EC 2.7.7.24), encoded by rfbA or rffH.
- DTDPglucose => DTDP-4-dehydro-6-deoxy-D-glucose + H2O in the cytosol. DTDPglucose 4,6-dehydratase (EC 4.2.1.46), encoded by rfbB or rffG.
- ATP C10H12N5O13P3 [cytosol] + Coenzyme A [cytosol] + H+ [periplasm] + Tetradecenoate (n-C14:1) [periplasm] => AMP C10H12N5O7P [cytosol] + H+ [cytosol] + Diphosphate [cytosol] + Tetradecenoyl-CoA (n-C14:1CoA) [cytosol]. Fatty-acid-CoA ligase (tetradecenoate transport via vectoral Co-A coupling), encoded by fadK or fadD.
- H2O + Tetradecenoyl-CoA (n-C14:1CoA) => Coenzyme A + H+ + Tetradecenoate (n-C14:1) in the cytosol. Fatty-acid-CoA thioesterase (tetradecenoate), encoded by tesB.
- ATP C10H12N5O13P3 [cytosol] + Coenzyme A [cytosol] + H+ [periplasm] + Hexadecanoate (n-C16:0) [periplasm] => AMP C10H12N5O7P [cytosol] + H+ [cytosol] + Palmitoyl-CoA (n-C16:0CoA) [cytosol] + Diphosphate [cytosol]. Fatty-acid-CoA ligase (hexadecanoate transport via vectoral Co-A coupling), encoded by fadK or fadD.
- H2O + Palmitoyl-CoA (n-C16:0CoA) => Coenzyme A + H+ + Hexadecanoate (n-C16:0) in the cytosol. Fatty-acid-CoA thioesterase (hexadecanoate) (EC 3.1.2.2, 3.1.2.22), encoded by tesB.
- ATP C10H12N5O13P3 [cytosol] + Coenzyme A [cytosol] + H+ [periplasm] + Hexadecenoate (n-C16:1) [periplasm] => AMP C10H12N5O7P [cytosol] + H+ [cytosol] + Hexadecenoyl-CoA (n-C16:1CoA) [cytosol] + Diphosphate [cytosol]. Fatty-acid-CoA ligase (hexadecenoate transport via vectoral Co-A coupling), encoded by fadK or fadD.
- H2O + Hexadecenoyl-CoA (n-C16:1CoA) => Coenzyme A + H+ + Hexadecenoate (n-C16:1) in the cytosol. Fatty-acid-CoA thioesterase (hexadecenoate), encoded by tesB.
- ATP C10H12N5O13P3 [cytosol] + Coenzyme A [cytosol] + H+ [periplasm] + Octadecanoate (n-C18:0) [periplasm] => AMP C10H12N5O7P [cytosol] + H+ [cytosol] + Diphosphate [cytosol] + Stearoyl-CoA (n-C18:0CoA) [cytosol]. Fatty-acid-CoA ligase (octadecanoate transport via vectoral Co-A coupling), encoded by fadK or fadD.
- H2O + Stearoyl-CoA (n-C18:0CoA) => Coenzyme A + H+ + Octadecanoate (n-C18:0) in the cytosol. Fatty-acid-CoA thioesterase (octadecanoate) (EC 3.1.2.2), encoded by tesB.
- ATP C10H12N5O13P3 [cytosol] + Coenzyme A [cytosol] + H+ [periplasm] + Octadecenoate (n-C18:1) [periplasm] => AMP C10H12N5O7P [cytosol] + H+ [cytosol] + Octadecenoyl-CoA (n-C18:1CoA) [cytosol] + Diphosphate [cytosol]. Fatty-acid-CoA ligase (octadecenoate transport via vectoral Co-A coupling), encoded by fadK or fadD.
- H2O + Octadecenoyl-CoA (n-C18:1CoA) => Coenzyme A + H+ + Octadecenoate (n-C18:1) in the cytosol. Fatty-acid-CoA thioesterase (octadecenoate), encoded by tesB.
- ATP C10H12N5O13P3 [cytosol] + Coenzyme A [cytosol] + H+ [periplasm] + Hexanoate (n-C6:0) [periplasm] => AMP C10H12N5O7P [cytosol] + H+ [cytosol] + Hexanoyl-CoA (n-C6:0CoA) [cytosol] + Diphosphate [cytosol]. Fatty-acid-CoA ligase (hexanoate transport via vectoral Co-A coupling), encoded by fadK or fadD.
- H2O + Hexanoyl-CoA (n-C6:0CoA) => Coenzyme A + H+ + Hexanoate (n-C6:0) in the cytosol. Fatty-acid-CoA thioesterase (hexanoate), encoded by tesB.
- ATP C10H12N5O13P3 [cytosol] + Coenzyme A [cytosol] + H+ [periplasm] + Octanoate (n-C8:0) [periplasm] => AMP C10H12N5O7P [cytosol] + H+ [cytosol] + Octanoyl-CoA (n-C8:0CoA) [cytosol] + Diphosphate [cytosol]. Fatty-acid-CoA ligase (octanoate transport via vectoral Co-A coupling), encoded by fadK or fadD.
- H2O + Octanoyl-CoA (n-C8:0CoA) => Coenzyme A + H+ + Octanoate (n-C8:0) in the cytosol. Fatty-acid-CoA thioesterase (octanoate), encoded by tesB.
- D-Glutamate <=> L-Glutamate in the cytosol. Glutamate racemase (EC 5.1.1.3), encoded by murI.
- D-Fructose 6-phosphate + L-Glutamine => D-Glucosamine 6-phosphate + L-Glutamate in the cytosol. Glutamine-fructose-6-phosphate transaminase (EC 2.6.1.16), encoded by glmS.
- D-Glucosamine 1-phosphate <=> D-Glucosamine 6-phosphate in the cytosol. Phosphoglucosamine mutase (EC 5.4.2.10), encoded by glmM.
- Acetyl-CoA + DTDP-4-amino-4,6-dideoxy-D-galactose => Coenzyme A + DTDP-4-acetamido-4,6-dideoxy-D-galactose + H+ in the cytosol. DTDP-4-amino-4,6-dideoxy-D-glucose acetyltransferase (EC 2.3.1.210), encoded by rffC.
- DTDP-4-dehydro-6-deoxy-L-mannose + H+ + Nicotinamide adenine dinucleotide phosphate - reduced => DTDP-L-rhamnose + Nicotinamide adenine dinucleotide phosphate in the cytosol. DTDP-4-dehydrorhamnose reductase (EC 1.1.1.133), encoded by rfbD.
- H2O + Undecaprenyl diphosphate => H+ + Phosphate + Undecaprenyl phosphate in the cytosol. Undecaprenyl-diphosphatase, encoded by ybjG or pgpB or bacA.
- H2O + Undecaprenyl diphosphate => H+ + Phosphate + Undecaprenyl phosphate in the periplasm. Undecaprenyl-diphosphatase (periplasm), encoded by ybjG or pgpB or bacA.
- H2O + 2 Nicotinamide adenine dinucleotide + UDPglucose => 3 H+ + 2 Nicotinamide adenine dinucleotide - reduced + UDP-D-glucuronate in the cytosol. UDPglucose 6-dehydrogenase (EC 1.1.1.22), encoded by ugd.

Genes: acpP, aas, wecF, fabG, fabF, fabB, wecA, rffM, ddlB, ddlA, fabI, acpH, tesB, glmU, fadK, fadD, rfbA, rffH, murI, glmS, mraY, glmM, rffC, rfbD, rfbB, rffG, murE, wecC, wecB, murA, murG, murD, murC, murB, ybjG, pgpB, bacA, ugd, murF